2702.103 (emmamglass/bacterialvaginosis_interactions): Selenocompound metabolism
Organism: Gardnerella vaginalis
4 reactions and 11 genes.
The model file names no subsystems; reactions are grouped by the subsystem or pathway that their identifiers have in BiGG, VMH, KEGG or MetaCyc, so a group may be only a fragment of its pathway.
Identifiers like gvg:HMPREF0421_20118 are KEGG genes, often of other species, which seem to stand in for this genome's matching genes.

1. Hydrogen selenide:NADP+ oxidoreductase, EC 1.8.1.-, 1.8.1.9
   3 NADPH + Selenite + 4 H+ <-> 3 NADP + Selenide + 3 H2O  (cytosol)
   Genes: gvg:HMPREF0421_20118 or cmr:Cycma_1744 or tsm:ASU32_13775 or tvo:TVG1183005

2. methaneselenol:NADP+ oxidoreductase, EC 1.8.1.9
   Methylselenic acid + 2 NADPH + 3 H+ <-> Methaneselenol + 2 H2O + 2 NADP  (cytosol)
   Genes: gvg:HMPREF0421_20118 or cmr:Cycma_1744 or tsm:ASU32_13775 or tvo:TVG1183005

3. ATP:selenate adenylyltransferase, EC 2.7.7.4
   Selenate + ATP <-> PPi + Adenylylselenate  (cytosol)
   Genes: rpe:RPE_1761 or abq:ABAZ39_06030 or gak:X907_0578 or azt:TSH58p_03810 or pmob:HG718_01310

4. 5-methyltetrahydropteroyltri-L-glutamate:L-selenohomocysteine Se-methyltransferase, EC 2.1.1.13, 2.1.1.14
   5-Methyltetrahydropteroyltri-L-glutamate + Selenohomocysteine <-> Tetrahydropteroyltri-L-glutamate + Selenomethionine  (cytosol)
   Genes: daa:AKL17_2636 or gvh:HMPREF9231_0819

Genes: gvg:HMPREF0421_20118, cmr:Cycma_1744, tsm:ASU32_13775, tvo:TVG1183005, rpe:RPE_1761, abq:ABAZ39_06030, gak:X907_0578, azt:TSH58p_03810, pmob:HG718_01310, daa:AKL17_2636, gvh:HMPREF9231_0819